Nucleotide Metabolism in an organism or community that the file does not name
Subsystem of NP_bin_50_pep (JianfengLiu1/Biohydrogen_GEMs_iMeta), a genome-scale metabolic model of an organism or community that the file does not name. It holds 10 reactions and 3 genes.
The model file names no subsystems; reactions are grouped by the subsystem or pathway that their identifiers have in BiGG, VMH, KEGG or MetaCyc, so a group may be only a fragment of its pathway.

- AMP + Inorganic triphosphate <=> ADP + Diphosphate in the cytosol. Adenylate kinase (Inorganic triphosphate) (EC 2.7.4.3), encoded by NP_bin_50_GM001056.
- AMP + Inorganic triphosphate <=> ADP + Diphosphate in the cytosol. Adenylate kinase (Inorganic triphosphate), encoded by NP_bin_50_GM001056.
- CMP + H2O + H+ => Ammonium + UMP in the cytosol. CMP deaminase (EC 3.5.4.12), encoded by NP_bin_50_GM000204.
- ATP + Ammonium + UTP => ADP + CTP + 2 H+ + Phosphate in the cytosol. CTP synthase  NH3 (EC 6.3.4.2), encoded by NP_bin_50_GM001251.
- DTTP + NAD+ <=> DTDP + NADP+ + H+ in the cytosol. NAD kinase dTTP, no gene assigned.
- Deoxyguanosine + Phosphate <=> 2-Deoxy-D-ribose 1-phosphate + Guanine in the cytosol. Purine-nucleoside phosphorylase (Deoxyguanosine), no gene assigned.
- Inosine + Phosphate <=> Hypoxanthine + Alpha-D-Ribose 1-phosphate in the cytosol. Purine-nucleoside phosphorylase (Inosine), no gene assigned.
- Phosphate + Xanthosine <=> Alpha-D-Ribose 1-phosphate + Xanthine in the cytosol. Purine-nucleoside phosphorylase (Xanthosine), no gene assigned.
- Cytidine + Phosphate <=> Cytosine + Alpha-D-Ribose 1-phosphate in the cytosol. Pyrimidine-nucleoside phosphorylase (cytosine), no gene assigned.
- (S)-Dihydroorotate + NAD+ => H+ + NADH + Orotate in the cytosol. Dihydoorotic acid dehydrogenase NAD, no gene assigned.